Fatty Acid Degradation in an organism or community that the file does not name
Subsystem of Escherichia_30 (cgj-tang/MAMBO_MCMC_run), a genome-scale metabolic model of an organism or community that the file does not name. It holds 4 reactions and 5 genes.
The model file names no subsystems; reactions are grouped by the subsystem or pathway that their identifiers have in BiGG, VMH, KEGG or MetaCyc, so a group may be only a fragment of its pathway.

- (S)-3-Hydroxybutyryl-CoA <=> (R)-3-Hydroxybutanoyl-CoA in the cytosol_0. (S)-3-Hydroxybutanoyl-CoA 3-epimerase (EC 5.1.2.3), encoded by (kb|g.2944.peg.2703) or (kb|g.2944.peg.1960).
- NAD + (S)-3-Hydroxybutyryl-CoA <=> NADH + H+ + Acetoacetyl-CoA in the cytosol_0. (S)-3-Hydroxybutanoyl-CoA:NAD+ oxidoreductase (EC 1.1.1.211, 1.1.1.35), encoded by unknown gene and ((kb|g.2944.peg.2703) or (kb|g.2944.peg.1960)).
- 2 Acetyl-CoA <=> CoA + Acetoacetyl-CoA in the cytosol_0. Acetyl-CoA:acetyl-CoA C-acetyltransferase (EC 2.3.1.9), encoded by ((kb|g.2944.peg.1667) or (kb|g.2944.peg.2309)) or ((kb|g.2944.peg.1667) or (kb|g.2944.peg.3004) or (kb|g.2944.peg.2309)).
- (S)-3-Hydroxybutyryl-CoA <=> H2O + Crotonyl-CoA in the cytosol_0. (S)-3-Hydroxybutanoyl-CoA hydro-lyase (EC 4.2.1.-, 4.2.1.17, 4.2.1.55), encoded by (kb|g.2944.peg.2703) or (kb|g.2944.peg.1960).

Genes: kb|g.2944.peg.2703, kb|g.2944.peg.1960, kb|g.2944.peg.1667, kb|g.2944.peg.2309, kb|g.2944.peg.3004